Path2Models BMID000000142052: Thiamine metabolism
Organism: Oscillatoria acuminata PCC 6304
9 reactions and 10 genes.
The model assigns no subsystems; reactions are grouped by the KEGG pathway of their KEGG reaction, so a group may be only a fragment of its pathway. Arrows are two-way because the pipeline did not curate directions.

reaction | equation | compartment | EC | gene rule | PMID
MNXR59331_i: Thiamin hydrolase | H2O + Thiamine ⇌ H(+) + 4-amino-5-hydroxymethyl-2-methylpyrimidine + 5-(2-hydroxyethyl)-4-methylthiazole | intracellular | 3.5.99.2 | Oscil6304_1299 or Oscil6304_4070 | -
MNXR15334_i: R03472 | 4-amino-5-hydroxymethyl-2-methylpyrimidine ⇌ 5-amino-1-(5-phosphonato-D-ribosyl)imidazol-3-ium | intracellular | - | Oscil6304_2381 | -
MNXR2985_i: ATP:4-amino-5-hydroxymethyl-2-methylpyrimidine 5-phosphotransferase | H(+) + ADP + 4-amino-2-methyl-5-phosphonatomethylpyrimidine(2-) ⇌ ATP + 4-amino-5-hydroxymethyl-2-methylpyrimidine | intracellular | 2.7.1.49 | Oscil6304_1640 | -
MNXR48815_i: L-cysteine:[ThiI] sulfurtransferase | L-cysteine zwitterion + [Enzyme]-cysteine ⇌ L-alanine zwitterion + [Enzyme]-S-sulfanylcysteine | intracellular | 2.8.1.7 | Oscil6304_3576 or Oscil6304_4615 or Oscil6304_5427 | -
MNXR55840_i: ATP:4-amino-2-methyl-5-phosphomethylpyrimidine phosphotransferase | 2-Methyl-4-amino-5-hydroxymethylpyrimidine diphosphate + ADP ⇌ ATP + 4-amino-2-methyl-5-phosphonatomethylpyrimidine(2-) | intracellular | 2.7.4.7 | Oscil6304_1640 | -
MNXR55960_i: 2-methyl-4-amino-5-hydroxymethylpyrimidine-diphosphate:4-methyl-5-(2-phosphoethyl)-thiazole 2-methyl-4-aminopyridine-5-methenyltransferase | H(+) + 2-Methyl-4-amino-5-hydroxymethylpyrimidine diphosphate + 4-methyl-5-(2-phosphonatooxyethyl)thiazole(2-) ⇌ diphosphate(3-) + thiamine(1+) monophosphate(2-) | intracellular | 2.5.1.3 | Oscil6304_1274 | -
MNXR55959_i: ATP:thiamin-phosphate phosphotransferase | ATP + thiamine(1+) monophosphate(2-) ⇌ ADP + Thiamine diphosphate | intracellular | 2.7.4.16 | Oscil6304_0604 | -
MNXR55934_i: Thiamin diphosphate phosphohydrolase | H2O + Thiamine diphosphate ⇌ H(+) + thiamine(1+) monophosphate(2-) + phosphate | intracellular | 3.6.1.15 | Oscil6304_0604 | -
MNXR1819_i: 1-Deoxy-D-xylulose-5-phosphate pyruvate-lyase (carboxylating) | H(+) + pyruvate + D-glyceraldehyde 3-phosphate ⇌ CO(2) + 1-deoxy-D-xylulose 5-phosphate(2-) | intracellular | 2.2.1.7 | Oscil6304_0658 | -